# Glycerolipid metabolism - Aeromonas hydrophila subsp. hydrophila ATCC 7966
KEGG pathway aha00561
Organism: Aeromonas hydrophila subsp. hydrophila ATCC 7966 (Prokaryotes > Bacteria > other Gammaproteobacteria > Aeromonas)
Genes are placed on KEGG's reference pathway by orthology. The organism may not use every step.
Class: Metabolism > Lipid metabolism

## Acylglycerol degradation (module M00098, partly present)
(1) Triacylglycerol => 1,2-Diacyl-sn-glycerol. Triacylglycerol + H2O <=> 1,2-Diacyl-sn-glycerol + Fatty acid (R02250, EC 3.1.1.3). Catalysed by triacylglycerol lipase: AHA_0512, AHA_2276.
(2) 1,2-Diacyl-sn-glycerol => 1-Acylglycerol. 1,2-Diacyl-sn-glycerol + H2O <=> 1-Acylglycerol + Fatty acid (R02687, EC 3.1.1.3). Catalysed by triacylglycerol lipase: AHA_0512, AHA_2276.
(3) 1-Acylglycerol => Glycerol. Reaction R01351. No gene is listed for this step.

## Further reactions
* sn-Glycerol 3-phosphate => 1-Acyl-sn-glycerol 3-phosphate. sn-Glycerol 3-phosphate + Acyl-CoA <=> 1-Acyl-sn-glycerol 3-phosphate + CoA (R00851, EC 2.3.1.15). Catalysed by glycerol-3-phosphate O-acyltransferase: plsB (AHA_0182).
* 1-Acyl-sn-glycerol 3-phosphate => Phosphatidate. Phosphatidate + CoA <=> 1-Acyl-sn-glycerol 3-phosphate + Acyl-CoA (R02241, EC 2.3.1.51). Catalysed by 1-acyl-sn-glycerol-3-phosphate acyltransferase: plsC (AHA_3740).
* 1,2-Diacyl-sn-glycerol => Triacylglycerol. Triacylglycerol + CoA <=> 1,2-Diacyl-sn-glycerol + Acyl-CoA (R02251, EC 2.3.1.20). Catalysed by wax synthase / diacylglycerol O-acyltransferase: AHA_2270.
* Glycerol => sn-Glycerol 3-phosphate. ATP + Glycerol <=> ADP + sn-Glycerol 3-phosphate (R00847, EC 2.7.1.30). Catalysed by glycerol kinase: glpK (AHA_1648).
* Acyl phosphate + sn-Glycerol 3-phosphate => 1-Acyl-sn-glycerol 3-phosphate. Acyl phosphate + sn-Glycerol 3-phosphate <=> 1-Acyl-sn-glycerol 3-phosphate + Orthophosphate (R12241, EC 2.3.1.275). Catalysed by acyl phosphate:glycerol-3-phosphate acyltransferase: AHA_3846.
* 1,2-Diacyl-sn-glycerol => Phosphatidate. ATP + 1,2-Diacyl-sn-glycerol <=> ADP + Phosphatidate (R02240, EC 2.7.1.107). Catalysed by diacylglycerol kinase (ATP): dgkA (AHA_2732).
* Digalactosyl-diacylglycerol => 1,2-Diacyl-3-beta-D-galactosyl-sn-glycerol. Digalactosyl-diacylglycerol + H2O <=> 1,2-Diacyl-3-beta-D-galactosyl-sn-glycerol + D-Galactose (R04470, EC 3.2.1.22). Catalysed by alpha-galactosidase: AHA_1897.
* Glycerol <=> Glycerone. Glycerol + NAD+ <=> Glycerone + NADH + H+ (R01034, EC 1.1.1.6). Catalysed by glycerol dehydrogenase: AHA_2415, gldA (AHA_4005).
* Glycerone => Glycerone phosphate. Phosphoenolpyruvate + Glycerone <=> Pyruvate + Glycerone phosphate (R01012, EC 2.7.1.121). Catalysed by phosphoenolpyruvate---glycerone phosphotransferase subunit DhaK: dhaK (AHA_4008); phosphoenolpyruvate---glycerone phosphotransferase subunit DhaL: AHA_4007; phosphoenolpyruvate---glycerone phosphotransferase subunit DhaM: AHA_4006.
* D-Glycerate => 2-Phospho-D-glycerate. D-Glycerate + ATP <=> 2-Phospho-D-glycerate + ADP (R08572, EC 2.7.1.165). Catalysed by glycerate 2-kinase: AHA_0642.
* Acyl-[acyl-carrier protein] => Acyl phosphate. Acyl-[acyl-carrier protein] + Orthophosphate <=> Acyl phosphate + Acyl-carrier protein (R12240, EC 2.3.1.274). Catalysed by phosphate acyltransferase: plsX (AHA_2248).

## Compounds on the reference map, across all species
UDP-glucose; Acyl-CoA; sn-Glycerol 3-phosphate; D-Glucose 1-phosphate; Glycerone phosphate; Glycerol; Fatty acid; Acyl-[acyl-carrier protein]; Glycerone; 3-Phospho-D-glycerate; D-Glycerate; Phosphatidate; Triacylglycerol; D-Glyceraldehyde; 2-Phospho-D-glycerate; 1,2-Diacyl-sn-glycerol; 1-Acyl-sn-glycerol 3-phosphate; 3-Hydroxypropanal; 1-Acylglycerol; Acyl phosphate; Propane-1,3-diol; 1,2-Diacyl-3-beta-D-galactosyl-sn-glycerol; 3-D-Glucosyl-1,2-diacylglycerol; 2-Acyl-3-O-(beta-D-galactosyl)-sn-glycerol; 1,2-Diacyl-3-[3-(alpha-D-N-acetylneuraminyl)-beta-D-galactosyl]-sn-glycerol; 3-beta-D-Galactosyl-sn-glycerol; Digalactosyl-diacylglycerol; Acyl1-monogalactosyl-diacylglycerol; Diglucosyldiacylglycerol; Glycerophosphoglycoglycerolipid; Lipoteichoic acid; 1,2-Diacyl-3-alpha-D-glucosyl-sn-glycerol; alpha-Kojibiosyldiacylglycerol; UDP-6-sulfoquinovose; Sulfoquinovosyldiacylglycerol; Glycerophosphoglycoglycerolipid; Lipoteichoic acid; 1,2-Diacyl-3-O-[beta-D-galactosyl-(1->6)-beta-D-galactosyl]-sn-glycerol

## Related pathways
* Glycolysis / Gluconeogenesis; Fatty acid degradation; Glycerophospholipid metabolism
